Metabolic pathways - Stappia indica (part 6 of 9)
KEGG pathway siw01100
Organism: Stappia indica (Prokaryotes > Bacteria > Alphaproteobacteria > Stappia)
Projected from a reference pathway through KEGG orthologs, so not all of it need apply to this organism.

## Further reactions
* trans-Anhydromevalonate 5-phosphate <=> Isopentenyl phosphate. trans-Anhydromevalonate 5-phosphate <=> Isopentenyl phosphate + CO2 (R12895, EC 4.1.1.126). Catalysed by flavin prenyltransferase: GH266_22510.
* Phosphoenolpyruvate <=> Pyruvate. ATP + Pyruvate <=> ADP + Phosphoenolpyruvate (R00200, EC 2.7.1.40). Catalysed by pyruvate kinase: pyk (GH266_10370).
* (5S,6S)-6-Amino-5-hydroxycyclohexa-1,3-diene-1-carboxylate <=> (1R,6S)-6-Amino-5-oxocyclohex-2-ene-1-carboxylate (R09707, EC 5.3.3.17). Catalysed by trans-2,3-dihydro-3-hydroxyanthranilate isomerase: GH266_06410.
* 5-Methylphenazine-1-carboxylate <=> Pyocyanine. 5-Methylphenazine-1-carboxylate + NADH + Oxygen <=> Pyocyanine + NAD+ + CO2 + H2O (R11346, EC 1.14.13.218). Catalysed by 5-methylphenazine-1-carboxylate 1-monooxygenase: GH266_11530, GH266_16295.
* 5-Oxopentanoate <=> Glutarate. 5-Oxopentanoate + NAD+ + H2O <=> Glutarate + NADH + H+ (R02401, EC 1.2.1.20). Catalysed by succinate-semialdehyde dehydrogenase / glutarate-semialdehyde dehydrogenase: GH266_19620, GH266_20320, GH266_22235.
* Glutarate <=> Glutaryl-CoA. Glutarate + Succinyl-CoA <=> Glutaryl-CoA + Succinate (R13035, EC 2.8.3.-). Catalysed by glutaryl-CoA transferase: GH266_09740, GH266_16510.
* Glutaryl-CoA <=> Crotonoyl-CoA. Glutaryl-CoA + Electron-transferring flavoprotein <=> Crotonoyl-CoA + Reduced electron-transferring flavoprotein + CO2 (R02488, EC 1.3.8.6). Catalysed by glutaryl-CoA dehydrogenase: GH266_13700.
* (1R,6R)-6-Hydroxy-2-succinylcyclohexa-2,4-diene-1-carboxylate <=> 2-Succinylbenzoate. 2-Succinylbenzoate + H2O <=> (1R,6R)-6-Hydroxy-2-succinylcyclohexa-2,4-diene-1-carboxylate (R04031, EC 4.2.1.113). Catalysed by o-succinylbenzoate synthase: menC (GH266_02780).
* 2-Phosphoglycolate <=> Glycolate. 2-Phosphoglycolate + H2O <=> Glycolate + Orthophosphate (R01334, EC 3.1.3.18). Catalysed by phosphoglycolate phosphatase: GH266_02570, GH266_04625, GH266_18875, GH266_18880, gph (GH266_22890).
* Glycolate + Oxygen <=> Glyoxylate + Hydrogen peroxide (R00475, EC 1.1.3.15). Catalysed by glycolate dehydrogenase FAD-linked subunit: GH266_18000; glycolate dehydrogenase FAD-binding subunit: GH266_18005; glycolate dehydrogenase iron-sulfur subunit: glcF (GH266_18010).
* Glyoxylate + L-Glutamate <=> 2-Oxoglutarate + Glycine. Glycine + 2-Oxoglutarate <=> Glyoxylate + L-Glutamate (R00372, EC 2.6.1.44). Catalysed by alanine-glyoxylate transaminase / serine-glyoxylate transaminase / serine-pyruvate transaminase: GH266_13690.
* Glyoxylate <=> Glycine. L-Alanine + Glyoxylate <=> Pyruvate + Glycine (R00369, EC 2.6.1.44). Catalysed by alanine-glyoxylate transaminase / serine-glyoxylate transaminase / serine-pyruvate transaminase: GH266_13690.
* Hydroxypyruvate <=> D-Glycerate. D-Glycerate + NADP+ <=> Hydroxypyruvate + NADPH + H+ (R01392, EC 1.1.1.79, 1.1.1.81). Catalysed by glyoxylate/hydroxypyruvate reductase: GH266_17055.
* D-Ribulose 1-phosphate <=> Glycerone phosphate. D-Ribulose 1-phosphate <=> Glycerone phosphate + Glycolaldehyde (R12696, EC 4.1.2.17). Catalysed by L-fuculose-phosphate aldolase: GH266_11210.
* 1-Deoxy-D-xylulose 5-phosphate + Iminoglycine + Thiocarboxy-[sulfur-carrier protein] <=> 2-[(2R,5Z)-2-Carboxy-4-methylthiazol-5(2H)-ylidene]ethyl phosphate. 1-Deoxy-D-xylulose 5-phosphate + Iminoglycine + Thiocarboxy-[sulfur-carrier protein] <=> 2-[(2R,5Z)-2-Carboxy-4-methylthiazol-5(2H)-ylidene]ethyl phosphate + Sulfur-carrier protein + 2 H2O (R10247, EC 2.8.1.10). Catalysed by thiazole synthase: GH266_17470.
* 4-Amino-5-hydroxymethyl-2-methylpyrimidine diphosphate + 2-(2-Carboxy-4-methylthiazol-5-yl)ethyl phosphate <=> Thiamin monophosphate. 4-Amino-5-hydroxymethyl-2-methylpyrimidine diphosphate + 2-(2-Carboxy-4-methylthiazol-5-yl)ethyl phosphate <=> Thiamin monophosphate + Diphosphate + CO2 (R10712, EC 2.5.1.3). Catalysed by thiamine-phosphate pyrophosphorylase: GH266_10145, GH266_17475.
* Demethylmenaquinol <=> Menaquinol. Demethylmenaquinol + S-Adenosyl-L-methionine <=> Menaquinol + S-Adenosyl-L-homocysteine (R09736, EC 2.1.1.163). Catalysed by demethylmenaquinone methyltransferase / 2-methoxy-6-polyprenyl-1,4-benzoquinol methylase: ubiE.
* D-Xylulose <=> D-Xylulose 5-phosphate. ATP + D-Xylulose <=> ADP + D-Xylulose 5-phosphate (R01639, EC 2.7.1.17). Catalysed by xylulokinase: xylB (GH266_01370), GH266_09640, GH266_14530.
* trans-Cinnamate <=> cis-3-(3-Carboxyethenyl)-3,5-cyclohexadiene-1,2-diol. trans-Cinnamate + Oxygen + NADH + H+ <=> cis-3-(3-Carboxyethenyl)-3,5-cyclohexadiene-1,2-diol + NAD+ (R06783, EC 1.14.12.19). Catalysed by 3-phenylpropionate/trans-cinnamate dioxygenase ferredoxin reductase component: GH266_11180.
* trans-3-Hydroxycinnamate <=> trans-2,3-Dihydroxycinnamate. trans-3-Hydroxycinnamate + Oxygen + NADH + H+ <=> trans-2,3-Dihydroxycinnamate + H2O + NAD+ (R06787, EC 1.14.13.127). Catalysed by 3-(3-hydroxy-phenyl)propionate hydroxylase: GH266_13460.
* Coproporphyrin III <=> Fe-coproporphyrin III. Fe-coproporphyrin III + 2 H+ <=> Coproporphyrin III + Fe2+ (R11329, EC 4.99.1.9). Catalysed by protoporphyrin/coproporphyrin ferrochelatase: GH266_10500.
* Glycine <=> Iminoglycine. Glycine + Oxygen <=> Iminoglycine + Hydrogen peroxide (R07463, EC 1.4.3.19). Catalysed by glycine oxidase: thiO (GH266_17460).
* Oxaloacetate <=> L-Aspartate. L-Aspartate + 2-Oxoglutarate <=> Oxaloacetate + L-Glutamate (R00355, EC 2.6.1.1). Catalysed by aspartate aminotransferase: GH266_07290, GH266_14270.
* Glycine <=> 5-Aminolevulinate. Succinyl-CoA + Glycine <=> 5-Aminolevulinate + CoA + CO2 (R00830, EC 2.3.1.37). Catalysed by 5-aminolevulinate synthase: hemA (GH266_14060).
* Sirohydrochlorin <=> Siroheme. Siroheme + 2 H+ <=> Fe2+ + Sirohydrochlorin (R02864, EC 4.99.1.4). Catalysed by uroporphyrin-III C-methyltransferase / precorrin-2 dehydrogenase / sirohydrochlorin ferrochelatase: cobA.
* N-Acetyl-L-citrulline <=> L-Citrulline. N-Acetyl-L-citrulline + H2O <=> Acetate + L-Citrulline (R09107, EC 3.5.1.16). Catalysed by acetylornithine deacetylase: GH266_03970, argE.
* Anthraniloyl-CoA <=> 2-Methylquinolin-4-ol. Anthraniloyl-CoA + 2 Malonyl-CoA <=> 2-Methylquinolin-4-ol + 3 CO2 + 3 CoA (R12049, EC 2.3.1.-). Catalysed by acyl carrier protein: GH266_01055, GH266_03045, GH266_03180, GH266_11495.
* Indoleglycerol phosphate <=> Indole. Indoleglycerol phosphate <=> Indole + D-Glyceraldehyde 3-phosphate (R02340, EC 4.2.1.20). Catalysed by tryptophan synthase alpha chain: GH266_13635; tryptophan synthase beta chain: trpB.
* Acetate <=> Acetyl phosphate. ATP + Acetate <=> ADP + Acetyl phosphate (R00315, EC 2.7.2.1). Catalysed by acetate kinase: GH266_05445.
* Acetate <=> Acetyl-CoA. ATP + Acetate + CoA <=> AMP + Diphosphate + Acetyl-CoA (R00235, EC 6.2.1.1). Catalysed by acetyl-CoA synthetase: GH266_11580, acs (GH266_12090), GH266_15360.
* 5,10-Methylenetetrahydrofolate <=> 5-Methyltetrahydrofolate. 5-Methyltetrahydrofolate + NAD+ <=> 5,10-Methylenetetrahydrofolate + NADH + H+ (R07168, EC 1.5.1.54). Catalysed by methylenetetrahydrofolate reductase (NADH): metF (GH266_06855), GH266_21920.
* Phosphoenolpyruvate <=> 3-Phosphonopyruvate (R00661, EC 5.4.2.9). Catalysed by phosphoenolpyruvate phosphomutase: aepX (GH266_09715).
* 3-Phosphonopyruvate <=> Phosphonoacetaldehyde. 3-Phosphonopyruvate <=> Phosphonoacetaldehyde + CO2 (R04053, EC 4.1.1.82). Catalysed by phosphonopyruvate decarboxylase: aepY (GH266_09710).
* Thiamine <=> Thiamin diphosphate. ATP + Thiamine <=> AMP + Thiamin diphosphate (R00619, EC 2.7.6.2). Catalysed by thiamine pyrophosphokinase: GH266_17500.
* 2-trans,6-trans-Farnesal <=> Farnesoic acid. 2-trans,6-trans-Farnesal + NAD+ + H2O <=> Farnesoic acid + NADH + H+ (R08146, EC 1.2.1.3). Catalysed by aldehyde dehydrogenase (NAD+): GH266_08445, GH266_14675.
* (S)-Malate <=> Glyoxylate. (S)-Malate + CoA <=> Acetyl-CoA + H2O + Glyoxylate (R00472, EC 2.3.3.9). Catalysed by malate synthase: GH266_20915.
* E-Phenylitaconyl-CoA <=> (2S)-[(R)-Hydroxy(phenyl)methyl]succinyl-CoA. E-Phenylitaconyl-CoA + H2O <=> (2S)-[(R)-Hydroxy(phenyl)methyl]succinyl-CoA (R05599, EC 4.2.1.180). Catalysed by (E)-benzylidenesuccinyl-CoA hydratase: GH266_20290.
* Naphthalene <=> cis-1,2-Dihydronaphthalene-1,2-diol. Naphthalene + Oxygen + NADH + H+ <=> cis-1,2-Dihydronaphthalene-1,2-diol + NAD+ (R02968, EC 1.14.12.12). Catalysed by naphthalene 1,2-dioxygenase ferredoxin reductase component: GH266_12635.
* 2,5-Dihydroxypyridine <=> N-Formylmaleamic acid. 2,5-Dihydroxypyridine + Oxygen <=> N-Formylmaleamic acid (R09125, EC 1.13.11.9). Catalysed by 2,5-dihydroxypyridine 5,6-dioxygenase: GH266_12020.
* Maleamate <=> Maleic acid. Maleic acid + Ammonia <=> Maleamate + H2O (R03540, EC 3.5.1.107). Catalysed by maleamate amidohydrolase: GH266_16075.
* L-Threonine <=> 2-Oxobutanoate. L-Threonine <=> 2-Oxobutanoate + Ammonia (R00996, EC 4.3.1.19). Catalysed by threonine dehydratase: GH266_00425, GH266_06230, GH266_12155, GH266_17790, eutB.
* N-Acetyl-D-mannosamine 6-phosphate <=> N-Acetylneuraminate 9-phosphate. N-Acetylneuraminate 9-phosphate + Orthophosphate <=> N-Acetyl-D-mannosamine 6-phosphate + Phosphoenolpyruvate + H2O (R04435, EC 2.5.1.56). Catalysed by N-acetylneuraminate synthase: GH266_06020.
* Ammonia <=> L-Glutamine. ATP + L-Glutamate + Ammonia <=> ADP + Orthophosphate + L-Glutamine (R00253, EC 6.3.1.2). Catalysed by glutamine synthetase: glnA (GH266_02945), GH266_13610, GH266_17755, GH266_17765.
* (2R)-3-Sulfolactate <=> 3-Sulfopyruvate. (2R)-3-Sulfolactate + NAD+ <=> 3-Sulfopyruvate + NADH + H+ (R07136, EC 1.1.1.37). Catalysed by malate dehydrogenase: mdh.
* 3-Oxopropanoate <=> Acetyl-CoA. 3-Oxopropanoate + CoA + NAD+ <=> Acetyl-CoA + CO2 + NADH + H+ (R00705, EC 1.2.1.18, 1.2.1.27). Catalysed by malonate-semialdehyde dehydrogenase (acetylating) / methylmalonate-semialdehyde dehydrogenase: mmsA (GH266_13970), mmsA (GH266_22580).
* 3-Oxopropanoate <=> Acetyl-CoA. 3-Oxopropanoate + CoA + NADP+ <=> Acetyl-CoA + CO2 + NADPH + H+ (R00706, EC 1.2.1.18). Catalysed by malonate-semialdehyde dehydrogenase (acetylating) / methylmalonate-semialdehyde dehydrogenase: mmsA.
* O-Phospho-L-homoserine <=> L-Threonine. O-Phospho-L-homoserine + H2O <=> L-Threonine + Orthophosphate (R01466, EC 4.2.3.1). Catalysed by threonine synthase: GH266_18385.
* Trimethylamine <=> 2-(Methylthio)ethanesulfonate. Trimethylamine + Coenzyme M <=> 2-(Methylthio)ethanesulfonate + Dimethylamine (R09124, EC 2.1.1.250). Catalysed by trimethylamine---corrinoid protein Co-methyltransferase: GH266_01345, GH266_21850.
* D-Galacturonate <=> D-Tagaturonate (R01983, EC 5.3.1.12). Catalysed by glucuronate isomerase: uxaC.
* Acetoacetate <=> (R)-3-Hydroxybutanoate. (R)-3-Hydroxybutanoate + NAD+ <=> Acetoacetate + NADH + H+ (R01361, EC 1.1.1.30). Catalysed by 3-hydroxybutyrate dehydrogenase: GH266_11405.
* (Z)-3-Ureidoacrylate peracid <=> (Z)-3-Peroxyaminoacrylate. (Z)-3-Ureidoacrylate peracid + H2O <=> (Z)-3-Peroxyaminoacrylate + Carbamate (R09947, EC 3.5.1.110). Catalysed by ureidoacrylate peracid hydrolase: GH266_04490.
* Aminoacrylate <=> 3-Oxopropanoate. Aminoacrylate + H2O <=> 3-Oxopropanoate + Ammonia (R09983, EC 3.5.1.-). Catalysed by aminoacrylate hydrolase: GH266_14825.
* 3-Aminopropanal <=> beta-Alanine. 3-Aminopropanal + NAD+ + H2O <=> beta-Alanine + NADH + H+ (R00904, EC 1.2.1.3). Catalysed by aldehyde dehydrogenase (NAD+): GH266_08445, GH266_14675.
* UDP-N-acetyl-alpha-D-glucosamine <=> UDP-N-acetyl-2-amino-2-deoxy-D-glucuronate. UDP-N-acetyl-alpha-D-glucosamine + 2 NAD+ + H2O <=> UDP-N-acetyl-2-amino-2-deoxy-D-glucuronate + 2 NADH + 2 H+ (R00421, EC 1.1.1.136). Catalysed by UDP-N-acetyl-D-glucosamine dehydrogenase: GH266_22545.
* 1D-myo-Inositol 3-phosphate <=> myo-Inositol. 1D-myo-Inositol 3-phosphate + H2O <=> myo-Inositol + Orthophosphate (R01187, EC 3.1.3.25). Catalysed by myo-inositol-1(or 4)-monophosphatase: GH266_08370, GH266_10160, GH266_18290.
* 6-Phospho-D-gluconate <=> 2-Dehydro-3-deoxy-6-phospho-D-gluconate. 6-Phospho-D-gluconate <=> 2-Dehydro-3-deoxy-6-phospho-D-gluconate + H2O (R02036, EC 4.2.1.12). Catalysed by phosphogluconate dehydratase: GH266_06345.
* 2-Oxo-2,3-dihydrofuran-5-acetate <=> 3-Oxoadipate. 2-Oxo-2,3-dihydrofuran-5-acetate + H2O <=> 3-Oxoadipate (R02991, EC 3.1.1.24). Catalysed by 3-oxoadipate enol-lactonase: pcaD (GH266_13575).
* 1-Acyl-sn-glycerol 3-phosphate <=> Phosphatidate. Phosphatidate + CoA <=> 1-Acyl-sn-glycerol 3-phosphate + Acyl-CoA (R02241, EC 2.3.1.51). Catalysed by 1-acyl-sn-glycerol-3-phosphate acyltransferase: GH266_03170, GH266_13175.
* Prephenate <=> 3-(4-Hydroxyphenyl)pyruvate. Prephenate + NAD+ <=> 3-(4-Hydroxyphenyl)pyruvate + CO2 + NADH + H+ (R01728, EC 1.3.1.12). Catalysed by cyclohexadieny/prephenate dehydrogenase: GH266_11985.
* L-Arogenate <=> L-Tyrosine. L-Arogenate + NAD+ <=> L-Tyrosine + CO2 + NADH + H+ (R00732, EC 1.3.1.43). Catalysed by cyclohexadieny/prephenate dehydrogenase: GH266_11985.
* L-Arogenate <=> L-Phenylalanine. L-Arogenate <=> L-Phenylalanine + H2O + CO2 (R00691, EC 4.2.1.51). Catalysed by prephenate dehydratase: GH266_15285.
* N-Acetyl-D-mannosamine <=> N-Acetylneuraminate. N-Acetylneuraminate + Orthophosphate <=> N-Acetyl-D-mannosamine + Phosphoenolpyruvate + H2O (R01804, EC 2.5.1.56). Catalysed by N-acetylneuraminate synthase: GH266_06020.
* D-Glucose 1-phosphate <=> D-Glucose 6-phosphate (R08639, EC 5.4.2.2). Catalysed by phosphomannomutase / phosphoglucomutase: GH266_22520.
* D-Arginine <=> 5-Guanidino-2-oxopentanoate. D-Arginine + Acceptor + H2O <=> 5-Guanidino-2-oxopentanoate + Ammonia + Reduced acceptor (R11018, EC 1.4.99.6). Catalysed by D-arginine dehydrogenase: GH266_04500.
* Hexadecanoic acid <=> Palmitoyl-CoA. ATP + Hexadecanoic acid + CoA <=> AMP + Palmitoyl-CoA + Diphosphate (R01280, EC 6.2.1.3). Catalysed by long-chain-fatty-acid---CoA ligase: GH266_04190, GH266_06305, GH266_10545, GH266_14920.
* Ubiquinone + NADH + H+ => Ubiquinol + NAD+. Ubiquinone + NADH + H+ + 4 H+ <=> Ubiquinol + NAD+ + 4 H+ (R11945, EC 7.1.1.2). Catalysed by NADH-quinone oxidoreductase subunit A: ndhC (GH266_01975); NADH-quinone oxidoreductase subunit B: GH266_01970; NADH-quinone oxidoreductase subunit C: GH266_01965; NADH-quinone oxidoreductase subunit D: GH266_01960; NADH-quinone oxidoreductase subunit E: GH266_01955; NADH-quinone oxidoreductase subunit F: nuoF (GH266_01950); NADH-quinone oxidoreductase subunit G: GH266_01945; NADH-quinone oxidoreductase subunit H: nuoH (GH266_01940); NADH-quinone oxidoreductase subunit I: nuoI (GH266_01930); NADH-quinone oxidoreductase subunit J: GH266_01925; NADH-quinone oxidoreductase subunit K: nuoK (GH266_01920); NADH-quinone oxidoreductase subunit L: nuoL (GH266_01915); NADH-quinone oxidoreductase subunit M: GH266_01910; NADH-quinone oxidoreductase subunit N: nuoN (GH266_01905).
* D-Ribose 5-phosphate <=> 5-Phospho-alpha-D-ribose 1-diphosphate. ATP + D-Ribose 5-phosphate <=> AMP + 5-Phospho-alpha-D-ribose 1-diphosphate (R01049, EC 2.7.6.1). Catalysed by ribose-phosphate pyrophosphokinase: prs (GH266_07530).
* Thiosulfate <=> Sulfate. Thiosulfate + 5 H2O + 8 Ferricytochrome c <=> 2 Sulfate + 8 Ferrocytochrome c + 10 H+ (R10151). Catalysed by L-cysteine S-thiosulfotransferase: soxA (GH266_01575); L-cysteine S-thiosulfotransferase: soxX (GH266_01590); S-sulfosulfanyl-L-cysteine sulfohydrolase: soxB (GH266_01570); sulfane dehydrogenase subunit SoxC: soxC (GH266_01565); sulfur-oxidizing protein SoxY: soxY (GH266_01585); sulfur-oxidizing protein SoxZ: soxZ (GH266_01580); S-disulfanyl-L-cysteine oxidoreductase SoxD: GH266_01560.
* Salicylate <=> 2,5-Dihydroxybenzoate. Salicylate + NADH + Oxygen + H+ <=> 2,5-Dihydroxybenzoate + NAD+ + H2O (R07709, EC 1.14.13.172). Catalysed by naphthalene 1,2-dioxygenase ferredoxin reductase component: GH266_12635.
* Salicylate <=> 2,5-Dihydroxybenzoate. Salicylate + NADPH + Oxygen + H+ <=> 2,5-Dihydroxybenzoate + NADP+ + H2O (R07710, EC 1.14.13.172). Catalysed by naphthalene 1,2-dioxygenase ferredoxin reductase component: GH266_12635.
* Hydrogen sulfide <=> Sulfur. Hydrogen sulfide + 2 Ferricytochrome c <=> Sulfur + 2 Ferrocytochrome c + 2 H+ (R09499, EC 1.8.2.3). Catalysed by sulfide dehydrogenase [flavocytochrome c] flavoprotein chain: GH266_01550.
* 2-Oxoadipate <=> Glutaryl-CoA. 2-Oxoadipate + CoA + NAD+ <=> Glutaryl-CoA + CO2 + NADH + H+ (R01933, EC 1.2.1.-). Catalysed by dihydrolipoyl dehydrogenase: lpdA, GH266_15485; 2-oxoglutarate dehydrogenase E2 component (dihydrolipoamide succinyltransferase): odhB.
* 3-Dehydroshikimate <=> 3,4-Dihydroxybenzoate. 3-Dehydroshikimate <=> 3,4-Dihydroxybenzoate + H2O (R01627, EC 4.2.1.118). Catalysed by 3-dehydroshikimate dehydratase: GH266_08495.
* Cadaverine <=> N-Hydroxycadaverine. Cadaverine + FADH2 + Oxygen <=> N-Hydroxycadaverine + FAD + H2O (R13598, EC 1.14.13.-). Catalysed by putrescine/cadaverine/1,3-diaminopropane N-hydroxylase: GH266_22920.
* 6-Deoxy-6-sulfo-D-fructose <=> 6-Deoxy-6-sulfo-D-fructose 1-phosphate. ATP + 6-Deoxy-6-sulfo-D-fructose <=> ADP + 6-Deoxy-6-sulfo-D-fructose 1-phosphate (R10970, EC 2.7.1.184). Catalysed by sulfofructose kinase: GH266_02260.
* Malonyl-[acyl-carrier protein] + Hexadecanoyl-[acp] <=> 3-Oxostearoyl-[acp]. Hexadecanoyl-[acp] + Malonyl-[acyl-carrier protein] <=> 3-Oxostearoyl-[acp] + Acyl-carrier protein + CO2 (R07762, EC 2.3.1.179, 2.3.1.41). Catalysed by 3-oxoacyl-[acyl-carrier-protein] synthase I: fabB; 3-oxoacyl-[acyl-carrier-protein] synthase II: GH266_01110, fabF.
* 3-Oxostearoyl-[acp] <=> (3R)-3-Hydroxyoctadecanoyl-[acyl-carrier protein]. 3-Oxostearoyl-[acp] + NADPH + H+ <=> (3R)-3-Hydroxyoctadecanoyl-[acyl-carrier protein] + NADP+ (R07763, EC 1.1.1.100). Catalysed by 3-oxoacyl-[acyl-carrier protein] reductase: GH266_01050, fabG, GH266_04300, GH266_06245, GH266_08450, GH266_14700, GH266_17350, GH266_17370.
* (3R)-3-Hydroxyoctadecanoyl-[acyl-carrier protein] <=> (2E)-Octadecenoyl-[acp]. (3R)-3-Hydroxyoctadecanoyl-[acyl-carrier protein] <=> (2E)-Octadecenoyl-[acp] + H2O (R07764, EC 2.3.1.-, 4.2.1.-). Catalysed by 3-hydroxyacyl-[acyl-carrier-protein] dehydratase: fabZ.
* (2E)-Octadecenoyl-[acp] <=> Octadecanoyl-[acyl-carrier protein]. (2E)-Octadecenoyl-[acp] + NADH + H+ <=> Octadecanoyl-[acyl-carrier protein] + NAD+ (R07765, EC 1.3.1.9). Catalysed by enoyl-[acyl-carrier protein] reductase I: fabI.
* Retinol <=> Retinal. Retinol + NAD+ <=> Retinal + NADH + H+ (R02124, EC 1.1.1.1). Catalysed by alcohol dehydrogenase: GH266_08410; S-(hydroxymethyl)glutathione dehydrogenase / alcohol dehydrogenase: GH266_06445; alcohol dehydrogenase, propanol-preferring: GH266_22785.
* CoA <=> Acyl-carrier protein. CoA + Apo-[acyl-carrier protein] <=> Adenosine 3',5'-bisphosphate + Acyl-carrier protein (R01625, EC 2.7.8.-). Catalysed by 4'-phosphopantetheinyl transferase: GH266_20470.
* Pantetheine 4'-phosphate <=> Dephospho-CoA. Dephospho-CoA + H2O <=> Pantetheine 4'-phosphate + AMP (R03036, EC 3.6.1.9). Catalysed by nucleoside triphosphate diphosphatase: mazG (GH266_01390).
* Acetyl-CoA <=> Malonyl-CoA. Malonyl-CoA <=> Acetyl-CoA + CO2 (R00233, EC 4.1.1.9). Catalysed by malonyl-CoA decarboxylase: GH266_20670.
* Acetoacetyl-CoA <=> Acetoacetate. Succinyl-CoA + Acetoacetate <=> Succinate + Acetoacetyl-CoA (R00410, EC 2.8.3.5). Catalysed by 3-oxoacid CoA-transferase subunit A: GH266_17725; 3-oxoacid CoA-transferase subunit B: GH266_17720.
* Acetoacetyl-CoA <=> (S)-3-Hydroxybutanoyl-CoA. (S)-3-Hydroxybutanoyl-CoA + NADP+ <=> Acetoacetyl-CoA + NADPH + H+ (R01976, EC 1.1.1.157). Catalysed by 3-hydroxybutyryl-CoA dehydrogenase: GH266_11745.
* (S)-3-Hydroxybutanoyl-CoA <=> (R)-3-Hydroxybutanoyl-CoA (R03276, EC 5.1.2.3). Catalysed by 3-hydroxyacyl-CoA dehydrogenase / enoyl-CoA hydratase / 3-hydroxybutyryl-CoA epimerase: GH266_04200, GH266_19240.
* (R)-3-Hydroxybutanoyl-CoA <=> Poly-beta-hydroxybutyrate. n (R)-3-Hydroxybutanoyl-CoA <=> Poly-beta-hydroxybutyrate + n CoA (R04254, EC 2.3.1.304). Catalysed by poly[(R)-3-hydroxyalkanoate] polymerase subunit PhaC: phaC (GH266_00700), GH266_23180.
* Poly-beta-hydroxybutyrate <=> (R)-3-((R)-3-Hydroxybutanoyloxy)butanoate. Poly-beta-hydroxybutyrate + H2O <=> Poly[(R)-3-hydroxybutanoate]x + (R)-3-((R)-3-Hydroxybutanoyloxy)butanoate (R05118, EC 3.1.1.75). Catalysed by poly(3-hydroxybutyrate) depolymerase: phaZ (GH266_13815).
* 3-Oxopropanoate <=> beta-Alanine. L-Alanine + 3-Oxopropanoate <=> Pyruvate + beta-Alanine (R00907, EC 2.6.1.18). Catalysed by beta-alanine--pyruvate transaminase: GH266_14775.
* Methylmalonate <=> (R)-Methylmalonyl-CoA. Methylmalonate + CoA + ATP <=> (R)-Methylmalonyl-CoA + AMP + Diphosphate (R03383, EC 6.2.1.-). Catalysed by malonyl-CoA/methylmalonyl-CoA synthetase: GH266_20675.
* Propanoyl-CoA <=> Enzyme N6-(S-propyldihydrolipoyl)lysine. Propanoyl-CoA + Enzyme N6-(dihydrolipoyl)lysine <=> CoA + Enzyme N6-(S-propyldihydrolipoyl)lysine (R10998, EC 2.3.1.168). Catalysed by 2-oxoisovalerate dehydrogenase E2 component (dihydrolipoyl transacylase): GH266_23050.
* 2,5-Dichloro-4-oxohex-2-enedioate <=> 2,5-Dichloro-carboxymethylenebut-2-en-4-olide. 2,5-Dichloro-carboxymethylenebut-2-en-4-olide + H2O <=> 2,5-Dichloro-4-oxohex-2-enedioate (R06835, EC 3.1.1.45). Catalysed by carboxymethylenebutenolidase: GH266_07825.
* Fumarate <=> L-Aspartate. L-Aspartate <=> Fumarate + Ammonia (R00490, EC 4.3.1.1). Catalysed by aspartate ammonia-lyase: GH266_14410.
* L-Glutamate <=> L-Glutamine. L-Glutamine + H2O <=> L-Glutamate + Ammonia (R00256, EC 3.5.1.2, 6.3.5.5). Catalysed by carbamoyl-phosphate synthase large subunit: carB; carbamoyl-phosphate synthase small subunit: carA; phosphoribosylformylglycinamidine synthase subunit PurQ / glutaminase: purQ.
* L-Glutamate <=> D-Glutamate (R00260, EC 5.1.1.3). Catalysed by glutamate racemase: GH266_05760.
* 2-Oxoglutarate <=> L-Glutamate. 2 L-Glutamate + NADP+ <=> L-Glutamine + 2-Oxoglutarate + NADPH + H+ (R00114, EC 1.4.1.13). Catalysed by glutamate synthase (NADPH) large chain: gltB; glutamate synthase (NADPH) small chain: gltD.
* L-Glutamate <=> (S)-1-Pyrroline-5-carboxylate. (S)-1-Pyrroline-5-carboxylate + NAD+ + 2 H2O <=> L-Glutamate + NADH + H+ (R00707, EC 1.2.1.88). Catalysed by RHH-type transcriptional regulator, proline utilization regulon repressor / proline dehydrogenase / delta 1-pyrroline-5-carboxylate dehydrogenase: putA.
* 2-Oxoglutarate <=> L-Glutamate. L-Glutamate + NAD+ + H2O <=> 2-Oxoglutarate + Ammonia + NADH + H+ (R00243, EC 1.4.1.2). Catalysed by glutamate dehydrogenase: GH266_11950.
* Glyoxylate <=> Glycolate. Glycolate + NADP+ <=> Glyoxylate + NADPH + H+ (R00465, EC 1.1.1.79). Catalysed by glyoxylate/hydroxypyruvate reductase: GH266_17055.
* (4R)-4-Hydroxy-2-oxoglutarate <=> L-erythro-4-Hydroxyglutamate. L-erythro-4-Hydroxyglutamate + 2-Oxoglutarate <=> (4R)-4-Hydroxy-2-oxoglutarate + L-Glutamate (R05052, EC 2.6.1.1). Catalysed by aspartate aminotransferase: GH266_07290, GH266_14270.
* L-erythro-4-Hydroxyglutamate <=> L-1-Pyrroline-3-hydroxy-5-carboxylate. L-1-Pyrroline-3-hydroxy-5-carboxylate + NAD+ + 2 H2O <=> L-erythro-4-Hydroxyglutamate + NADH + H+ (R04444, EC 1.2.1.88). Catalysed by RHH-type transcriptional regulator, proline utilization regulon repressor / proline dehydrogenase / delta 1-pyrroline-5-carboxylate dehydrogenase: putA.
* L-erythro-4-Hydroxyglutamate <=> L-1-Pyrroline-3-hydroxy-5-carboxylate. L-1-Pyrroline-3-hydroxy-5-carboxylate + NADP+ + 2 H2O <=> L-erythro-4-Hydroxyglutamate + NADPH + H+ (R04445, EC 1.2.1.88). Catalysed by RHH-type transcriptional regulator, proline utilization regulon repressor / proline dehydrogenase / delta 1-pyrroline-5-carboxylate dehydrogenase: putA.
* L-erythro-4-Hydroxyglutamate <=> L-4-Hydroxyglutamate semialdehyde. L-erythro-4-Hydroxyglutamate + NADH + H+ <=> L-4-Hydroxyglutamate semialdehyde + NAD+ + H2O (R05051, EC 1.2.1.88). Catalysed by RHH-type transcriptional regulator, proline utilization regulon repressor / proline dehydrogenase / delta 1-pyrroline-5-carboxylate dehydrogenase: putA.
* (4R)-4-Hydroxy-2-oxoglutarate <=> L-erythro-4-Hydroxyglutamate. D-Aspartate + (4R)-4-Hydroxy-2-oxoglutarate <=> Oxaloacetate + L-erythro-4-Hydroxyglutamate (R05053, EC 2.6.1.21). Catalysed by D-alanine transaminase: GH266_01405.
* Glyoxylate <=> Glycolate. Glycolate + Acceptor <=> Glyoxylate + Reduced acceptor (R00476, EC 1.1.99.14). Catalysed by glycolate dehydrogenase FAD-linked subunit: GH266_18000; glycolate dehydrogenase FAD-binding subunit: GH266_18005; glycolate dehydrogenase iron-sulfur subunit: glcF.
* L-Serine + Glyoxylate <=> Glycine + Hydroxypyruvate. L-Serine + Pyruvate <=> Hydroxypyruvate + L-Alanine (R00585, EC 2.6.1.51). Catalysed by alanine-glyoxylate transaminase / serine-glyoxylate transaminase / serine-pyruvate transaminase: GH266_13690.
* Pyridoxine <=> Pyridoxine phosphate. ATP + Pyridoxine <=> ADP + Pyridoxine phosphate (R01909, EC 2.7.1.35). Catalysed by pyridoxine kinase: GH266_11425, GH266_14150.
* Glycine <=> L-Threonine. L-Threonine <=> Glycine + Acetaldehyde (R00751, EC 4.1.2.48). Catalysed by threonine aldolase: GH266_02870, GH266_10430.
* L-Aspartate <=> D-Aspartate (R00491, EC 5.1.1.13). Catalysed by aspartate racemase: GH266_03875, GH266_14425.
* Acetate <=> Acetyl adenylate. ATP + Acetate <=> Diphosphate + Acetyl adenylate (R00316, EC 6.2.1.1). Catalysed by acetyl-CoA synthetase: GH266_11580, acs, GH266_15360.
* Acetyl adenylate <=> Acetyl-CoA. Acetyl adenylate + CoA <=> AMP + Acetyl-CoA (R00236, EC 6.2.1.1). Catalysed by acetyl-CoA synthetase: GH266_11580, acs, GH266_15360.
* Acetaldehyde <=> Acetate. Acetaldehyde + NAD+ + H2O <=> Acetate + NADH + H+ (R00710, EC 1.2.1.3). Catalysed by aldehyde dehydrogenase (NAD+): GH266_08445, GH266_14675.
* Methylphosphonate <=> alpha-D-Ribose 1-methylphosphonate 5-triphosphate. ATP + Methylphosphonate <=> alpha-D-Ribose 1-methylphosphonate 5-triphosphate + Adenine (R10185, EC 2.7.8.37). Catalysed by alpha-D-ribose 1-methylphosphonate 5-triphosphate synthase subunit PhnL: phnL (GH266_08105); alpha-D-ribose 1-methylphosphonate 5-triphosphate synthase subunit PhnI: GH266_08120; alpha-D-ribose 1-methylphosphonate 5-triphosphate synthase subunit PhnH: phnH (GH266_08125); alpha-D-ribose 1-methylphosphonate 5-triphosphate synthase subunit PhnG: phnG (GH266_08130).
* alpha-D-Ribose 1-methylphosphonate 5-triphosphate <=> alpha-D-Ribose 1-methylphosphonate 5-phosphate. alpha-D-Ribose 1-methylphosphonate 5-triphosphate + H2O <=> alpha-D-Ribose 1-methylphosphonate 5-phosphate + Diphosphate (R10186, EC 3.6.1.63). Catalysed by alpha-D-ribose 1-methylphosphonate 5-triphosphate diphosphatase: GH266_08070.
* alpha-D-Ribose 1-methylphosphonate 5-phosphate <=> alpha-D-Ribose 1,2-cyclic phosphate 5-phosphate. alpha-D-Ribose 1-methylphosphonate 5-phosphate + S-Adenosyl-L-methionine + Reduced acceptor <=> alpha-D-Ribose 1,2-cyclic phosphate 5-phosphate + Methane + L-Methionine + 5'-Deoxyadenosine + Acceptor (R10204, EC 4.7.1.1). Catalysed by alpha-D-ribose 1-methylphosphonate 5-phosphate C-P lyase: GH266_08115.
* alpha-D-Ribose 1,2-cyclic phosphate 5-phosphate <=> D-Ribose 1,5-bisphosphate. alpha-D-Ribose 1,2-cyclic phosphate 5-phosphate + H2O <=> D-Ribose 1,5-bisphosphate (R10205, EC 3.1.4.55). Catalysed by phosphoribosyl 1,2-cyclic phosphate phosphodiesterase: GH266_00965.
* D-Ribose 1,5-bisphosphate <=> 5-Phospho-alpha-D-ribose 1-diphosphate. D-Ribose 1,5-bisphosphate + ATP <=> 5-Phospho-alpha-D-ribose 1-diphosphate + ADP (R06836, EC 2.7.4.23). Catalysed by ribose 1,5-bisphosphokinase: phnN (GH266_08065).
* Pyruvate <=> (R)-Lactate. (R)-Lactate + 2 Ferricytochrome c <=> Pyruvate + 2 Ferrocytochrome c + 2 H+ (R00197, EC 1.1.2.4). Catalysed by D-lactate dehydrogenase (cytochrome): GH266_06585.
* Pyruvate <=> Acetyl-CoA. Pyruvate + CoA + NAD+ <=> Acetyl-CoA + CO2 + NADH + H+ (R00209, EC 1.2.1.104). Catalysed by pyruvate dehydrogenase E1 component subunit alpha: pdhA (GH266_01495); pyruvate dehydrogenase E1 component subunit beta: GH266_01490; pyruvate dehydrogenase E1 component: GH266_15130; dihydrolipoyl dehydrogenase: lpdA, GH266_15485; pyruvate dehydrogenase E2 component (dihydrolipoyllysine-residue acetyltransferase): GH266_01485, GH266_15855.
* Pyruvate <=> L-Cysteine. L-Cysteine + H2O <=> Hydrogen sulfide + Pyruvate + Ammonia (R00782, EC 4.4.1.13). Catalysed by cysteine-S-conjugate beta-lyase: metC.
* L-Cystine <=> Thiocysteine. L-Cystine + H2O <=> Pyruvate + Ammonia + Thiocysteine (R02408, EC 4.4.1.13). Catalysed by cysteine-S-conjugate beta-lyase: metC.
* L-Cysteate <=> 3-Sulfopyruvate. L-Cysteate + 2-Oxoglutarate <=> 3-Sulfopyruvate + L-Glutamate (R02433, EC 2.6.1.1). Catalysed by aspartate aminotransferase: GH266_07290, GH266_14270.
* Pyruvate <=> D-Alanine. D-Alanine + 2-Oxoglutarate <=> Pyruvate + D-Glutamate (R01148, EC 2.6.1.21). Catalysed by D-alanine transaminase: GH266_01405.
* D-Alanine <=> D-Alanyl-D-alanine. ATP + 2 D-Alanine <=> ADP + Orthophosphate + D-Alanyl-D-alanine (R01150, EC 6.3.2.4). Catalysed by D-alanine-D-alanine ligase: GH266_06660, GH266_17260.
